Glycine, serine, alanine, and threonine metabolism in Streptococcus dysgalactiae subsp equisimilis RE378
Subsystem of AGORA2 Streptococcus dysgalactiae subsp equisimilis RE378, a genome-scale metabolic model of Streptococcus dysgalactiae subsp equisimilis RE378, version 2.01. It holds 11 reactions and 15 genes.

1. aspartate kinase, irreversible (ASPKi)
   L-aspartate + ATP -> 4-Phospho-L-aspartate + ADP  (cytosol)
   Genes: 617121.3.296.peg or 617121.3.297.peg

2. aspartate-semialdehyde dehydrogenase (ASAD), EC 1.2.1.11
   L-Aspartate 4-semialdehyde + Nicotinamide adenine dinucleotide phosphate + hydrogenphosphate <-> 4-Phospho-L-aspartate + proton + Nicotinamide adenine dinucleotide phosphate - reduced  (cytosol)
   Genes: 617121.3.1047_2.peg

3. choline dehydrogenase (CHOLD), EC 1.1.1.-, 1.1.1.1
   Choline + Nicotinamide adenine dinucleotide -> betaine aldehyde + proton + Nicotinamide adenine dinucleotide - reduced  (cytosol)
   Genes: GGS_RS00315 or WP_003055460.1 or GGS_RS00310

4. glycine cleavage complex (GCCb), EC 2.1.2.10
   S-Aminomethyldihydrolipoylprotein + 5,6,7,8-Tetrahydrofolate -> Dihydrolipolprotein + 5,10-Methylenetetrahydrofolate + Ammonium  (cytosol)
   Genes: GGS_RS00235 or WP_015016515.1

5. Glycine Hydroxymethyltransferase, Reversible (GHMT2r), EC 2.1.2.1
   L-serine + 5,6,7,8-Tetrahydrofolate <-> Glycine + Water + 5,10-Methylenetetrahydrofolate  (cytosol)
   Genes: 617121.3.927.peg

6. homoserine dehydrogenase (NADH) (HSDx), EC 1.1.1.3
   L-homoserine + Nicotinamide adenine dinucleotide <-> L-Aspartate 4-semialdehyde + proton + Nicotinamide adenine dinucleotide - reduced  (cytosol)
   Genes: 617121.3.880.peg

7. homoserine dehydrogenase (NADPH) (HSDy), EC 1.1.1.3
   L-homoserine + Nicotinamide adenine dinucleotide phosphate <-> L-Aspartate 4-semialdehyde + proton + Nicotinamide adenine dinucleotide phosphate - reduced  (cytosol)
   Genes: 617121.3.880.peg

8. homoserine kinase (HSK), EC 2.7.1.39
   ATP + L-homoserine -> ADP + proton + O-phosphonato-L-homoserine(2-)  (cytosol)
   Genes: 617121.3.881_6.peg

9. Threonine Synthase (THRS), EC 4.2.3.1
   Water + O-phosphonato-L-homoserine(2-) -> hydrogenphosphate + L-threonine  (cytosol)
   Genes: 617121.3.46.peg

10. Phosphoserine Transaminase (PSERT), EC 2.6.1.52
   3-phosphonatooxypyruvate(3-) + L-glutamate -> 2-Oxoglutarate + O-Phospho-L-serine  (cytosol)
   Genes: 617121.3.436_2.peg

11. Phosphoserine Phosphatase (L-Serine) (PSP_L), EC 3.1.3.3
   Water + O-Phospho-L-serine -> hydrogenphosphate + L-serine  (cytosol)
   Genes: 617121.3.290_4.peg or 617121.3.703_4.peg